Pathway: Metabolic pathways - Aquila chrysaetos chrysaetos (golden eagle) (part 11 of 14)
KEGG pathway achc01100
Organism: Aquila chrysaetos chrysaetos (golden eagle) (Eukaryotes > Animals > Birds > Accipitriformes)
The steps and any description are KEGG's general ones. This genome's genes are matched to them by orthology.

Further reactions
* 2-Acetyl-1-alkyl-sn-glycero-3-phosphocholine <=> 1-Organyl-2-lyso-sn-glycero-3-phosphocholine. Acetyl-CoA + 1-Organyl-2-lyso-sn-glycero-3-phosphocholine <=> CoA + 2-Acetyl-1-alkyl-sn-glycero-3-phosphocholine (R03437, EC 2.3.1.67). Catalysed by lysophosphatidylcholine acyltransferase / lyso-PAF acetyltransferase: LPCAT1 (115340304), LPCAT2 (115346244).
* 1-Organyl-2-lyso-sn-glycero-3-phosphocholine <=> 1-Radyl-2-acyl-sn-glycero-3-phosphocholine. Acyl-CoA + 1-Organyl-2-lyso-sn-glycero-3-phosphocholine <=> CoA + 1-Radyl-2-acyl-sn-glycero-3-phosphocholine (R03438, EC 2.3.1.23). Catalysed by lysophosphatidylcholine acyltransferase / lyso-PAF acetyltransferase: LPCAT1, LPCAT2.
* 1-Organyl-2-lyso-sn-glycero-3-phosphocholine <=> 1-Radyl-2-acyl-sn-glycero-3-phosphocholine. 1-Radyl-2-acyl-sn-glycero-3-phosphocholine + H2O <=> 1-Organyl-2-lyso-sn-glycero-3-phosphocholine + Carboxylate (R07387, EC 3.1.1.4). Catalysed by secretory phospholipase A2: PLA2G10, PLA2G12A, 115342908, 115343057, 115343061, 115343063, 115343643, PLA2G3, PLA2G1B, PLA2G12B; phospholipase B1, membrane-associated: PLB1; cytosolic phospholipase A2: 115334029, 115336920, 115336927, 115336931, PLA2G4F, 115338603, 115338604, PLA2G4C, PLA2G4A, 115350857, 115353588; calcium-independent phospholipase A2: PLA2G6.
* 2-Acetyl-1-alkyl-sn-glycero-3-phosphocholine <=> 1-Organyl-2-lyso-sn-glycero-3-phosphocholine. 2-Acetyl-1-alkyl-sn-glycero-3-phosphocholine + H2O <=> 1-Organyl-2-lyso-sn-glycero-3-phosphocholine + Acetate (R04452, EC 3.1.1.47). Catalysed by platelet-activating factor acetylhydrolase: PLA2G7 (115351006), PAFAH2 (115351763); platelet-activating factor acetylhydrolase IB subunit alpha: PAFAH1B1 (115347597); platelet-activating factor acetylhydrolase IB subunit beta/gamma: PAFAH1B2 (115344666).
* 1,2-Diacyl-sn-glycerol <=> Phosphatidate. ATP + 1,2-Diacyl-sn-glycerol <=> ADP + Phosphatidate (R02240, EC 2.7.1.107). Catalysed by diacylglycerol kinase (ATP): 115333588, DGKZ (115333853), DGKQ (115336978), DGKB (115339753), DGKE (115341224), DGKD (115346904), 115347522, DGKH (115350633), DGKA (115350960), DGKI (115352280).
* N-Acetyl-D-glucosamine 6-phosphate <=> D-Glucosamine 6-phosphate. N-Acetyl-D-glucosamine 6-phosphate + H2O <=> D-Glucosamine 6-phosphate + Acetate (R02059, EC 3.5.1.25). Catalysed by N-acetylglucosamine-6-phosphate deacetylase: AMDHD2 (115335930).
* cis-4-Hydroxy-D-proline <=> 1-Pyrroline-4-hydroxy-2-carboxylate. cis-4-Hydroxy-D-proline + Oxygen <=> 1-Pyrroline-4-hydroxy-2-carboxylate + Hydrogen peroxide (R04221, EC 1.4.3.3). Catalysed by D-amino-acid oxidase: DAO.
* 3-(Methylthio)propanoate <=> 1,2-Dihydroxy-5-(methylthio)pent-1-en-3-one. 1,2-Dihydroxy-5-(methylthio)pent-1-en-3-one + Oxygen <=> 3-(Methylthio)propanoate + Formate + CO (R07363, EC 1.13.11.53). Catalysed by 1,2-dihydroxy-3-keto-5-methylthiopentene dioxygenase: ADI1.
* Ethylene oxide <=> Ethylene glycol. Ethylene oxide + H2O <=> Ethylene glycol (R05842, EC 3.3.2.10). Catalysed by soluble epoxide hydrolase / lipid-phosphate phosphatase: EPHX2 (115351280).
* Phytic acid <=> 1-Diphosinositol pentakisphosphate. ATP + Phytic acid <=> ADP + 1-Diphosinositol pentakisphosphate (R05799, EC 2.7.4.24). Catalysed by inositol-hexakisphosphate/diphosphoinositol-pentakisphosphate 1-kinase: PPIP5K2 (115336609), PPIP5K1 (115341460).
* 1-Diphosinositol pentakisphosphate <=> 1D-myo-Inositol 1,5-bis(diphosphate) 2,3,4,6-tetrakisphosphate. ATP + 1-Diphosinositol pentakisphosphate <=> ADP + 1D-myo-Inositol 1,5-bis(diphosphate) 2,3,4,6-tetrakisphosphate (R10548, EC 2.7.4.21). Catalysed by inositol-hexakisphosphate 5-kinase: IP6K1 (115333246), IP6K3 (115334773), IP6K2 (115353683).
* Phytic acid <=> 5-PP-InsP5. ATP + Phytic acid <=> ADP + 5-PP-InsP5 (R09087, EC 2.7.4.21). Catalysed by inositol-hexakisphosphate 5-kinase: IP6K1, IP6K3, IP6K2.
* 5-PP-InsP5 <=> 1D-myo-Inositol 1,5-bis(diphosphate) 2,3,4,6-tetrakisphosphate. ATP + 5-PP-InsP5 <=> ADP + 1D-myo-Inositol 1,5-bis(diphosphate) 2,3,4,6-tetrakisphosphate (R08964, EC 2.7.4.24). Catalysed by inositol-hexakisphosphate/diphosphoinositol-pentakisphosphate 1-kinase: PPIP5K2, PPIP5K1.
* Calcidiol <=> Secalciferol. Calcidiol + 2 Reduced adrenal ferredoxin + 2 H+ + Oxygen <=> Secalciferol + 2 Oxidized adrenal ferredoxin + H2O (R09516, EC 1.14.15.16). Catalysed by vitamin D3 24-hydroxylase: 115339853.
* Calcitriol <=> Calcitetrol. Calcitriol + 2 Reduced adrenal ferredoxin + 2 H+ + Oxygen <=> Calcitetrol + 2 Oxidized adrenal ferredoxin + H2O (R09515, EC 1.14.15.16). Catalysed by vitamin D3 24-hydroxylase: 115339853.
* 1-Acylglycerol <=> 1-Acyl-sn-glycerol 3-phosphate. ATP + 1-Acylglycerol <=> ADP + 1-Acyl-sn-glycerol 3-phosphate (R02757, EC 2.7.1.94). Catalysed by acylglycerol kinase: AGK (115352284).
* 1-Acylglycerol <=> 1,2-Diacyl-sn-glycerol. Acyl-CoA + 1-Acylglycerol <=> CoA + 1,2-Diacyl-sn-glycerol (R03755, EC 2.3.1.22). Catalysed by 2-acylglycerol O-acyltransferase 2: MOGAT2 (115353537); 2-acylglycerol O-acyltransferase 1: MOGAT1 (115347514).
* 1-Acylglycerol <=> 1,2-Diacyl-sn-glycerol. 2,3-Dehydroacyl-CoA + 1-Acylglycerol <=> CoA + 1,2-Diacyl-sn-glycerol (R03756, EC 2.3.1.22). Catalysed by 2-acylglycerol O-acyltransferase 2: MOGAT2; 2-acylglycerol O-acyltransferase 1: MOGAT1.
* Lactosylceramide <=> Globotriaosylceramide. H2O + Globotriaosylceramide <=> D-Galactose + Lactosylceramide (R05961, EC 3.2.1.22). Catalysed by alpha-galactosidase: GLA.
* Globotriaosylceramide <=> Globoside. H2O + Globoside <=> N-Acetyl-D-galactosamine + Globotriaosylceramide (R05963, EC 3.2.1.52). Catalysed by hexosaminidase: HEXB, HEXA.
* Globoside <=> Galactosylgloboside. UDP-D-galactose + Globoside <=> UDP + Galactosylgloboside (R05964, EC 2.4.1.-). Catalysed by beta-1,3-galactosyltransferase 5: B3GALT5.
* Galactosylgloboside <=> Monosialylgalactosylgloboside. CMP-N-acetylneuraminate + Galactosylgloboside <=> CMP + Monosialylgalactosylgloboside (R05967, EC 2.4.3.2). Catalysed by beta-galactoside alpha-2,3-sialyltransferase (sialyltransferase 4A): ST3GAL1; beta-galactoside alpha-2,3-sialyltransferase (sialyltransferase 4B): ST3GAL2.
* Monosialylgalactosylgloboside <=> V3(NeuAc)2-Gb5Cer. Monosialylgalactosylgloboside + CMP-N-acetylneuraminate <=> V3(NeuAc)2-Gb5Cer + CMP (R13175, EC 2.4.3.8). Catalysed by alpha-N-acetylneuraminate alpha-2,8-sialyltransferase (sialyltransferase 8A): ST8SIA1.
* Globoside <=> IV4-alpha-Gal-Gb4Cer. UDP-D-galactose + Globoside <=> UDP + IV4-alpha-Gal-Gb4Cer (R11376, EC 2.4.1.228). Catalysed by lactosylceramide 4-alpha-galactosyltransferase: 115352503, A4GALT.
* IV4-alpha-Gal-Gb4Cer <=> NORint. UDP-N-acetyl-D-galactosamine + IV4-alpha-Gal-Gb4Cer <=> UDP + NORint (R11379, EC 2.4.1.79). Catalysed by galactosylgalactosylglucosylceramide beta-D-acetylgalactosaminyltransferase: B3GALNT1.
* NORint <=> NOR2 antigen. UDP-D-galactose + NORint <=> UDP + NOR2 antigen (R11377, EC 2.4.1.228). Catalysed by lactosylceramide 4-alpha-galactosyltransferase: 115352503, A4GALT.
* GM2 <=> GM1. UDP-D-galactose + GM2 <=> UDP + GM1 (R05941, EC 2.4.1.62). Catalysed by ganglioside galactosyltransferase: B3GALT4 (115338495).
* GM1 <=> GD1a. CMP-N-acetylneuraminate + GM1 <=> CMP + GD1a (R05942, EC 2.4.3.2). Catalysed by beta-galactoside alpha-2,3-sialyltransferase (sialyltransferase 4A): ST3GAL1; beta-galactoside alpha-2,3-sialyltransferase (sialyltransferase 4B): ST3GAL2.
* GD1a <=> GT1a. CMP-N-acetylneuraminate + GD1a <=> CMP + GT1a (R05943, EC 2.4.3.-). Catalysed by alpha-N-acetyl-neuraminate alpha-2,8-sialyltransferase (sialyltransferase 8E): ST8SIA5.
* GM2 <=> GM1. GM1 + H2O <=> GM2 + D-Galactose (R06010, EC 3.2.1.23). Catalysed by beta-galactosidase: GLB1.
* GM3 <=> GM2. GM2 + H2O <=> GM3 + N-Acetyl-D-galactosamine (R06004, EC 3.2.1.52). Catalysed by hexosaminidase: HEXB, HEXA.
* GD2 <=> GD1b. UDP-D-galactose + GD2 <=> UDP + GD1b (R05948, EC 2.4.1.62). Catalysed by ganglioside galactosyltransferase: B3GALT4.
* GD1b <=> GT1b. CMP-N-acetylneuraminate + GD1b <=> CMP + GT1b (R05949, EC 2.4.3.2). Catalysed by beta-galactoside alpha-2,3-sialyltransferase (sialyltransferase 4A): ST3GAL1; beta-galactoside alpha-2,3-sialyltransferase (sialyltransferase 4B): ST3GAL2.
* GT1b <=> GQ1b. CMP-N-acetylneuraminate + GT1b <=> CMP + GQ1b (R05950, EC 2.4.99.-). Catalysed by alpha-N-acetyl-neuraminate alpha-2,8-sialyltransferase (sialyltransferase 8E): ST8SIA5.
* GT2 <=> GT1c. UDP-D-galactose + GT2 <=> UDP + GT1c (R05953, EC 2.4.1.62). Catalysed by ganglioside galactosyltransferase: B3GALT4.
* Choline phosphate <=> Choline. Choline phosphate + H2O <=> Choline + Orthophosphate (R06871, EC 3.1.3.75). Catalysed by phosphoethanolamine/phosphocholine phosphatase: PHOSPHO1 (115344570).
* Phosphatidylethanolamine <=> Phosphatidate. Phosphatidylethanolamine + H2O <=> Ethanolamine + Phosphatidate (R02051, EC 3.1.4.4). Catalysed by phospholipase D1/2: PLD1; phospholipase D3/4: PLD3, PLD4.
* Phosphatidylethanolamine <=> Phosphatidylserine. Phosphatidylethanolamine + L-Serine <=> Phosphatidylserine + Ethanolamine (R07376, EC 2.7.8.29). Catalysed by phosphatidylserine synthase 2: PTDSS2 (115351728).
* CDP-diacylglycerol <=> Phosphatidylglycerophosphate. CDP-diacylglycerol + sn-Glycerol 3-phosphate <=> CMP + Phosphatidylglycerophosphate (R01801, EC 2.7.8.5). Catalysed by CDP-diacylglycerol---glycerol-3-phosphate 3-phosphatidyltransferase: PGS1 (115340996).
* CDP-diacylglycerol + Phosphatidylglycerol <=> Cardiolipin. Phosphatidylglycerol + CDP-diacylglycerol <=> Cardiolipin + CMP (R02030, EC 2.7.8.41). Catalysed by cardiolipin synthase (CMP-forming): CRLS1 (115344530).
* D-Glucose 6-phosphate <=> D-Glucose. ATP + D-Glucose <=> ADP + D-Glucose 6-phosphate (R00299, EC 2.7.1.1, 2.7.1.2). Catalysed by hexokinase: HK3, 115348109, 115348479, HK2; glucokinase: GCK.
* D-Glucose 6-phosphate <=> D-Glucose. D-Glucose 6-phosphate + H2O <=> D-Glucose + Orthophosphate (R00303, EC 3.1.3.9). Catalysed by glucose-6-phosphatase: G6PC2, G6PC3, G6PC1.
* D-Glucose 6-phosphate <=> D-Fructose 6-phosphate (R00771, EC 5.3.1.9). Catalysed by glucose-6-phosphate isomerase: GPI.
* D-Glucose 6-phosphate <=> 1D-myo-Inositol 3-phosphate (R07324, EC 5.5.1.4). Catalysed by myo-inositol-1-phosphate synthase: ISYNA1 (115349579).
* D-Ornithine <=> 5-Amino-2-oxopentanoic acid. D-Ornithine + H2O + Oxygen <=> 5-Amino-2-oxopentanoic acid + Ammonia + Hydrogen peroxide (R02457, EC 1.4.3.3). Catalysed by D-amino-acid oxidase: DAO.
* Lactosylceramide <=> Glucosylceramide. Lactosylceramide + H2O <=> Glucosylceramide + D-Galactose (R03355, EC 3.2.1.23). Catalysed by beta-galactosidase: GLB1.
* GA2 <=> Asialo-GM1. UDP-D-galactose + GA2 <=> UDP + Asialo-GM1 (R05956, EC 2.4.1.62). Catalysed by ganglioside galactosyltransferase: B3GALT4.
* Asialo-GM1 <=> GM1b. CMP-N-acetylneuraminate + Asialo-GM1 <=> CMP + GM1b (R05957, EC 2.4.3.2). Catalysed by beta-galactoside alpha-2,3-sialyltransferase (sialyltransferase 4A): ST3GAL1; beta-galactoside alpha-2,3-sialyltransferase (sialyltransferase 4B): ST3GAL2.
* GM1b <=> GD1c. CMP-N-acetylneuraminate + GM1b <=> CMP + GD1c (R05958). Catalysed by alpha-N-acetyl-neuraminate alpha-2,8-sialyltransferase (sialyltransferase 8E): ST8SIA5.
* Lactosylceramide <=> Lactosylceramide sulfate. 3'-Phosphoadenylyl sulfate + Lactosylceramide <=> Adenosine 3',5'-bisphosphate + Lactosylceramide sulfate (R12960, EC 2.8.2.11). Catalysed by galactosylceramide sulfotransferase: GAL3ST1.
* Lactosylceramide sulfate <=> Gangliotriaosylceramide-II3 sulfate. Gangliotriaosylceramide-II3 sulfate + H2O <=> Lactosylceramide sulfate + N-Acetyl-D-galactosamine (R12963, EC 3.2.1.52). Catalysed by hexosaminidase: HEXB, HEXA.
* Lactosylceramide <=> Lactosylceramide sulfate. Lactosylceramide sulfate + H2O <=> Lactosylceramide + Sulfate (R12961, EC 3.1.6.8). Catalysed by arylsulfatase A: ARSA.
* Glutathione <=> Cys-Gly. Glutathione + H2O <=> Cys-Gly + L-Glutamate (R00494, EC 3.4.19.13). Catalysed by gamma-glutamyltranspeptidase / glutathione hydrolase: GGT7 (115339382); gamma-glutamyltranspeptidase / glutathione hydrolase / leukotriene-C4 hydrolase: GGT5 (115346034), GGT1 (115346132).
* Cys-Gly <=> Glycine + L-Cysteine. Cys-Gly + H2O <=> L-Cysteine + Glycine (R00899, EC 3.4.11.1, 3.4.11.2). Catalysed by aminopeptidase N: ANPEP (115342058); cytosol aminopeptidase: LAP3 (115346334).
* Glutathione <=> (5-L-Glutamyl)-L-amino acid. Glutathione + L-Amino acid <=> Cys-Gly + (5-L-Glutamyl)-L-amino acid (R01262, EC 2.3.2.2). Catalysed by gamma-glutamyltranspeptidase / glutathione hydrolase: GGT7; gamma-glutamyltranspeptidase / glutathione hydrolase / leukotriene-C4 hydrolase: GGT5, GGT1.
* (5-L-Glutamyl)-L-amino acid <=> 5-Oxoproline. (5-L-Glutamyl)-L-amino acid <=> 5-Oxoproline + L-Amino acid (R03749, EC 4.3.2.9). Catalysed by gamma-glutamylcyclotransferase: GGCT.
* Glutathione <=> R-S-Glutathione. RX + Glutathione <=> Halide + R-S-Glutathione (R03522, EC 2.5.1.18). Catalysed by glutathione S-transferase: 115335492, 115335494, 115345810, GSTT2B (115345915), MGST2 (115347154), GSTO1 (115348324), MGST3 (115348814), 115351286, 115351288, 115351289, 115351290, MGST1 (115352599); prostaglandin-H2 D-isomerase / glutathione transferase: HPGDS (115339733); glutathione S-transferase kappa 1: GSTK1 (115343997); glutathione transferase: LANCL1 (115342829).
* R-S-Glutathione <=> R-S-Cysteinylglycine. R-S-Glutathione + H2O <=> R-S-Cysteinylglycine + L-Glutamate (R03916, EC 2.3.2.2). Catalysed by gamma-glutamyltranspeptidase / glutathione hydrolase: GGT7; gamma-glutamyltranspeptidase / glutathione hydrolase / leukotriene-C4 hydrolase: GGT5, GGT1.
* R-S-Cysteinylglycine <=> S-Substituted L-cysteine. R-S-Cysteinylglycine + H2O <=> S-Substituted L-cysteine + Glycine (R04951, EC 3.4.11.1, 3.4.11.2). Catalysed by aminopeptidase N: ANPEP; cytosol aminopeptidase: LAP3.
* S-Substituted L-cysteine <=> S-Substituted N-acetyl-L-cysteine. Acetyl-CoA + S-Substituted L-cysteine <=> CoA + S-Substituted N-acetyl-L-cysteine (R04950, EC 2.3.1.80). Catalysed by N-acetyltransferase 8: 115338093, 115338094.
* Glutathione disulfide <=> Glutathione. 2 Glutathione + NADP+ <=> Glutathione disulfide + NADPH + H+ (R00115, EC 1.8.1.7). Catalysed by glutathione reductase (NADPH): GSR (115344882).
* Glutathione <=> 5-Oxoproline + Cys-Gly. Glutathione <=> Cys-Gly + 5-Oxoproline (R11861, EC 4.3.2.7). Catalysed by glutathione-specific gamma-glutamylcyclotransferase: CHAC1 (115338581), CHAC2 (115344311).
* Glutathione disulfide <=> Glutathione. Hydrogen peroxide + 2 Glutathione <=> Glutathione disulfide + 2 H2O (R00274, EC 1.11.1.9). Catalysed by glutathione peroxidase: GPX1 (115333402), GPX3 (115334120), GPX8 (115337381), GPX7 (115349668).
* Glutathione disulfide <=> Glutathione. Insulin + 2 Glutathione <=> Reduced insulin + Glutathione disulfide (R02824, EC 1.8.4.2). Catalysed by protein-disulfide reductase (glutathione): TXNDC12 (115348723).
* Glutathione disulfide <=> Glutathione. Lipid hydroperoxide + 2 Glutathione <=> Lipid + Glutathione disulfide + 2 H2O (R03167, EC 1.11.1.12). Catalysed by phospholipid-hydroperoxide glutathione peroxidase: GPX4 (115349084).
* Glutathione disulfide <=> Glutathione. Protein dithiol + Glutathione disulfide <=> Protein disulfide + 2 Glutathione (R03915, EC 1.8.4.2). Catalysed by protein-disulfide reductase (glutathione): TXNDC12.
* Glutathione disulfide <=> Glutathione. 2 Glutathione + ROOH <=> Glutathione disulfide + H2O + ROH (R12578, EC 1.11.1.27). Catalysed by peroxiredoxin 6: PRDX6.
* Lc4Cer <=> 3'-isoLM1. CMP-N-acetylneuraminate + Lc4Cer <=> CMP + 3'-isoLM1 (R06153, EC 2.4.3.6). Catalysed by N-acetyllactosaminide alpha-2,3-sialyltransferase (sialyltransferase 6): ST3GAL3 (115348937); beta-galactoside alpha-2,3-sialyltransferase (sialyltransferase 4C): ST3GAL4 (115344694).
* 3'-isoLM1 <=> Fuc-3'-isoLM1. GDP-L-fucose + 3'-isoLM1 <=> GDP + Fuc-3'-isoLM1 (R06165, EC 2.4.1.65). Catalysed by galactoside 3(4)-fucosyltransferase 3: 115349308.
* IV2Fuc-Lc4Cer <=> IV2Fuc,III4Fuc-Lc4Cer. GDP-L-fucose + IV2Fuc-Lc4Cer <=> GDP + IV2Fuc,III4Fuc-Lc4Cer (R06163, EC 2.4.1.65). Catalysed by galactoside 3(4)-fucosyltransferase 3: 115349308.
* Type IB glycolipid <=> BLeb glycolipid. GDP-L-fucose + Type IB glycolipid <=> GDP + BLeb glycolipid (R06164, EC 2.4.1.65). Catalysed by galactoside 3(4)-fucosyltransferase 3: 115349308.
* Paragloboside <=> nLc5Cer. UDP-N-acetyl-D-glucosamine + Paragloboside <=> UDP + nLc5Cer (R05975, EC 2.4.1.149). Catalysed by N-acetyllactosaminide beta-1,3-N-acetylglucosaminyltransferase: B3GNT2 (115345075); beta-1,3-N-acetylglucosaminyltransferase 3: B3GNT3 (115348859); beta-1,3-N-acetylglucosaminyltransferase 4: B3GNT4 (115346606).
* nLc5Cer <=> nLc6Cer. UDP-D-galactose + nLc5Cer <=> UDP + nLc6Cer (R06033, EC 2.4.1.-). Catalysed by beta-1,4-galactosyltransferase 1: B4GALT1; beta-1,4-galactosyltransferase 3: 115343600, B4GALT3; beta-1,4-galactosyltransferase 4: B4GALT4.
* nLc6Cer <=> (Gal)3 (Glc)1 (GlcNAc)3 (Cer)1. UDP-N-acetyl-D-glucosamine + nLc6Cer <=> UDP + G00077 (R06189, EC 2.4.1.150). Catalysed by N-acetyllactosaminide beta-1,6-N-acetylglucosaminyltransferase: GCNT2 (115352964).
* Type II B antigen <=> III3,IV2Fuca,IV3Gala-nLc4-Cer. Type II B antigen + GDP-L-fucose <=> III3,IV2Fuca,IV3Gala-nLc4-Cer + GDP (R13174, EC 2.4.1.65). Catalysed by galactoside 3(4)-fucosyltransferase 3: 115349308.
* IV2Fuc-nLc4Cer <=> III3,IV2Fuc-nLc4Cer. GDP-L-fucose + IV2Fuc-nLc4Cer <=> GDP + III3,IV2Fuc-nLc4Cer (R06095, EC 2.4.1.152, 2.4.1.65, 2.4.1.-). Catalysed by galactoside 3(4)-fucosyltransferase 3: 115349308; 4-galactosyl-N-acetylglucosaminide 3-alpha-L-fucosyltransferase: FUT9 (115347875); galactoside alpha-1,3-fucosyltransferase 4: FUT4 (115353583).
* Paragloboside <=> III3Fuc-nLc4Cer. GDP-L-fucose + Paragloboside <=> GDP + III3Fuc-nLc4Cer (R06025, EC 2.4.1.152, 2.4.1.65, 2.4.1.-). Catalysed by galactoside 3(4)-fucosyltransferase 3: 115349308; 4-galactosyl-N-acetylglucosaminide 3-alpha-L-fucosyltransferase: FUT9; galactoside alpha-1,3-fucosyltransferase 4: FUT4.
* Paragloboside <=> IV4Gala-nLc4-Cer. UDP-D-galactose + Paragloboside <=> UDP + IV4Gala-nLc4-Cer (R11375, EC 2.4.1.228). Catalysed by lactosylceramide 4-alpha-galactosyltransferase: 115352503, A4GALT.
* Paragloboside <=> PX2. UDP-N-acetyl-D-galactosamine + Paragloboside <=> UDP + PX2 (R11378, EC 2.4.1.79). Catalysed by galactosylgalactosylglucosylceramide beta-D-acetylgalactosaminyltransferase: B3GALNT1.
* Dolichyl diphosphate <=> Dolichyl phosphate. Dolichyl diphosphate + H2O <=> Dolichyl phosphate + Orthophosphate (R01004, EC 3.6.1.43). Catalysed by dolichyldiphosphatase: DOLPP1 (115334792).
* Peptide <=> L-Proline. Peptide + H2O <=> L-Proline + Peptide (R00135, EC 3.4.11.5). Catalysed by cytosol aminopeptidase: LAP3.
* Pyridoxal <=> Pyridoxal phosphate. Pyridoxal phosphate + H2O <=> Pyridoxal + Orthophosphate (R00173, EC 3.1.3.74). Catalysed by pyridoxal phosphatase: PDXP; pyridoxal phosphate phosphatase PHOSPHO2: PHOSPHO2.
* P1,P3-Bis(5'-adenosyl) triphosphate <=> ADP. P1,P3-Bis(5'-adenosyl) triphosphate + H2O <=> ADP + AMP (R00187, EC 3.6.1.29). Catalysed by bis(5'-adenosyl)-triphosphatase: FHIT (115353658); ectonucleotide pyrophosphatase/phosphodiesterase family member 4: ENPP4 (115351223).
* 4-Hydroxy-2-oxoglutarate <=> Glyoxylate. 4-Hydroxy-2-oxoglutarate <=> Pyruvate + Glyoxylate (R00470, EC 4.1.3.16). Catalysed by 4-hydroxy-2-oxoglutarate aldolase: HOGA1.
* L-Asparagine <=> L-Aspartate. L-Asparagine + H2O <=> L-Aspartate + Ammonia (R00485, EC 3.5.1.1). Catalysed by L-asparaginase / beta-aspartyl-peptidase: ASRGL1 (115334972).
* L-Asparagine <=> L-Aspartate. ATP + L-Aspartate + L-Glutamine + H2O <=> AMP + Diphosphate + L-Asparagine + L-Glutamate (R00578, EC 6.3.5.4). Catalysed by asparagine synthase (glutamine-hydrolysing): ASNS (115339615).
* ITP <=> IDP. ITP + H2O <=> IDP + Orthophosphate (R00719, EC 3.6.1.5). Catalysed by apyrase: 115335102, 115335138, ENTPD8, ENTPD3, ENTPD1.
* IDP <=> IMP. IDP + H2O <=> IMP + Orthophosphate (R00961, EC 3.6.1.5, 3.6.1.6, 3.6.1.64). Catalysed by apyrase: 115335102, 115335138, ENTPD8, ENTPD3, ENTPD1; ectonucleoside triphosphate diphosphohydrolase 5/6: ENTPD6, ENTPD5; soluble calcium-activated nucleotidase 1: CANT1; ectonucleoside triphosphate diphosphohydrolase 4: ENTPD4; U8 snoRNA-decapping enzyme: 115338235.
* ITP <=> IMP. ITP + H2O <=> IMP + Diphosphate (R00720, EC 3.6.1.66). Catalysed by XTP/dITP diphosphohydrolase: ITPA.
* ITP <=> IDP. ATP + IDP <=> ADP + ITP (R00722, EC 2.7.4.6). Catalysed by nucleoside-diphosphate kinase: 115335732, NME3, 115341320, 115341321, NME6, NME7; adenylate/nucleoside-diphosphate kinase: 115338651.
* Ethanol <=> Acetaldehyde. Ethanol + NADP+ <=> Acetaldehyde + NADPH + H+ (R00746, EC 1.1.1.2). Catalysed by alcohol dehydrogenase (NADP+): AKR1A1.
* Ethanol <=> Acetaldehyde. Ethanol + NAD+ <=> Acetaldehyde + NADH + H+ (R00754, EC 1.1.1.1). Catalysed by S-(hydroxymethyl)glutathione dehydrogenase / alcohol dehydrogenase: 115340783; alcohol dehydrogenase 1/7: 115340754, 115340795.
* D-Sorbitol <=> D-Fructose. D-Sorbitol + NAD+ <=> D-Fructose + NADH + H+ (R00875, EC 1.1.1.14). Catalysed by L-iditol 2-dehydrogenase: SORD.
* beta-Alanyl-L-arginine <=> beta-Alanine. ATP + L-Arginine + beta-Alanine <=> ADP + Orthophosphate + beta-Alanyl-L-arginine (R00912, EC 6.3.2.11). Catalysed by carnosine synthase: CARNS1.
* P1,P4-Bis(5'-uridyl) tetraphosphate <=> UTP. P1,P4-Bis(5'-uridyl) tetraphosphate + H2O <=> UTP + UMP (R00969, EC 3.6.1.17). Catalysed by bis(5'-nucleosidyl)-tetraphosphatase: NUDT2.
* Dolichyl phosphate D-mannose <=> GDP-mannose + Dolichyl phosphate. GDP-mannose + Dolichyl phosphate <=> GDP + Dolichyl phosphate D-mannose (R01009, EC 2.4.1.83). Catalysed by dolichol-phosphate mannosyltransferase: DPM1 (115339972); dolichol phosphate-mannose biosynthesis regulatory protein: DPM2; dolichol-phosphate mannosyltransferase subunit 3: DPM3 (115346021).
* D-Ribose <=> D-Ribose 5-phosphate. ATP + D-Ribose <=> ADP + D-Ribose 5-phosphate (R01051, EC 2.7.1.15). Catalysed by ribokinase: RBKS (115350129).
* ADP-ribose <=> D-Ribose 5-phosphate. ADP-ribose + H2O <=> AMP + D-Ribose 5-phosphate (R01054, EC 3.6.1.13, 3.6.1.53). Catalysed by manganese-dependent ADP-ribose/CDP-alcohol diphosphatase: ADPRM (115342335); ADP-ribose diphosphatase / 8-oxo-dGDP phosphatase / ADP-D-ribose pyrophosphorylase: NUDT5 (115342293); ADP-ribose diphosphatase: 115338566, NUDT9 (115346457).
* Histamine <=> L-Histidine. L-Histidine <=> Histamine + CO2 (R01167, EC 4.1.1.22). Catalysed by histidine decarboxylase: HDC (115342300).
* P1,P4-Bis(5'-guanosyl) tetraphosphate <=> GTP. P1,P4-Bis(5'-guanosyl) tetraphosphate + H2O <=> GTP + GMP (R01232, EC 3.6.1.17). Catalysed by bis(5'-nucleosidyl)-tetraphosphatase: NUDT2.
* 2-Oxosuccinamate <=> Oxaloacetate. 2-Oxosuccinamate + H2O <=> Oxaloacetate + Ammonia (R00348, EC 3.5.1.3). Catalysed by omega-amidase: NIT2.
* Acyl-[acyl-carrier protein] <=> trans-2,3-Dehydroacyl-[acyl-carrier protein]. Acyl-[acyl-carrier protein] + NADP+ <=> trans-2,3-Dehydroacyl-[acyl-carrier protein] + NADPH + H+ (R01404, EC 1.3.1.-). Catalysed by fatty acid synthase, animal type: FASN; mitochondrial enoyl-[acyl-carrier protein] reductase / trans-2-enoyl-CoA reductase: MECR.
* D-Xylose <=> Xylitol. Xylitol + NADP+ <=> D-Xylose + NADPH + H+ (R01431, EC 1.1.1.21). Catalysed by aldehyde reductase: 115352325, 115352326, 115352327, 115352329.
* Cob(I)alamin <=> Cobamide coenzyme. ATP + Cob(I)alamin <=> Triphosphate + Cobamide coenzyme (R01492, EC 2.5.1.17). Catalysed by cob(I)alamin adenosyltransferase: MMAB.
* Deoxycytidine <=> dCMP. dCMP + H2O <=> Deoxycytidine + Orthophosphate (R01664, EC 3.1.3.5, 3.1.3.89). Catalysed by 5'-nucleotidase: NT5M, NT5C, NT5C2, 115349851, 115351084, NT5C1A, 115351637; 5'-deoxynucleotidase: HDDC2; 5'-nucleotidase: NT5E.
* Deoxycytidine <=> dCMP. ATP + Deoxycytidine <=> ADP + dCMP (R01666, EC 2.7.1.74). Catalysed by deoxycitidine/deoxyadenosine/deoxyguanosine kinase: 115334442, DCK.
* Butanoic acid <=> Butanoyl-CoA. ATP + Butanoic acid + CoA <=> AMP + Diphosphate + Butanoyl-CoA (R01176, EC 6.2.1.2). Catalysed by medium-chain acyl-CoA synthetase: 115335576, 115335994.
* Pyridoxal <=> 4-Pyridoxate. Pyridoxal + Oxygen + H2O <=> 4-Pyridoxate + Hydrogen peroxide (R01709, EC 1.2.3.1). Catalysed by aldehyde oxidase: AOX1.
* Pyridoxal <=> Pyridoxamine. Pyridoxamine + H2O + Oxygen <=> Pyridoxal + Ammonia + Hydrogen peroxide (R01710, EC 1.4.3.5). Catalysed by pyridoxamine 5'-phosphate oxidase: PNPO.
* Pyridoxal <=> Pyridoxine. Pyridoxine + Oxygen <=> Pyridoxal + Hydrogen peroxide (R01711, EC 1.4.3.5). Catalysed by pyridoxamine 5'-phosphate oxidase: PNPO.
* (R)-S-Lactoylglutathione <=> (R)-Lactate. (R)-S-Lactoylglutathione + H2O <=> Glutathione + (R)-Lactate (R01736, EC 3.1.2.6). Catalysed by hydroxyacylglutathione hydrolase: HAGH (115335680).
* D-Sorbitol <=> alpha-D-Glucose. D-Sorbitol + NADP+ <=> alpha-D-Glucose + NADPH + H+ (R01787, EC 1.1.1.21). Catalysed by aldehyde reductase: 115352325, 115352326, 115352327, 115352329.
* Sedoheptulose <=> Sedoheptulose 7-phosphate. ATP + Sedoheptulose <=> ADP + Sedoheptulose 7-phosphate (R01844, EC 2.7.1.14). Catalysed by sedoheptulokinase: SHPK (115346869).
* D-Glucosamine <=> D-Glucosamine 6-phosphate. ATP + D-Glucosamine <=> ADP + D-Glucosamine 6-phosphate (R01961, EC 2.7.1.1). Catalysed by hexokinase: HK3, 115348109, 115348479, HK2.
* Histamine <=> Imidazole-4-acetaldehyde. Histamine + Oxygen + H2O <=> Imidazole-4-acetaldehyde + Ammonia + Hydrogen peroxide (R02150, EC 1.4.3.22). Catalysed by diamine oxidase: AOC1.
* Imidazole-4-acetaldehyde <=> Imidazole-4-acetate. Imidazole-4-acetaldehyde + NAD+ + H2O <=> Imidazole-4-acetate + NADH + H+ (R04065, EC 1.2.1.3). Catalysed by aldehyde dehydrogenase (NAD+): ALDH2, ALDH3A2, 115347573; aldehyde dehydrogenase family 9 member A1: ALDH9A1; aldehyde dehydrogenase family 7 member A1: ALDH7A1.
* Histamine <=> N-Methylhistamine. S-Adenosyl-L-methionine + Histamine <=> S-Adenosyl-L-homocysteine + N-Methylhistamine (R02155, EC 2.1.1.8). Catalysed by histamine N-methyltransferase: 115343201.
* N-Methylhistamine <=> Methylimidazole acetaldehyde. N-Methylhistamine + H2O + Oxygen <=> Methylimidazole acetaldehyde + Ammonia + Hydrogen peroxide (R04674, EC 1.4.3.22, 1.4.3.4). Catalysed by monoamine oxidase: 115343904, 115343933; diamine oxidase: AOC1.
* Methylimidazole acetaldehyde <=> Methylimidazoleacetic acid. Methylimidazole acetaldehyde + NAD+ + H2O <=> Methylimidazoleacetic acid + NADH + H+ (R04996, EC 1.2.1.5). Catalysed by aldehyde dehydrogenase (NAD(P)+): 115338452, 115351572, 115351573.
* 5alpha-Pregnane-3,20-dione <=> Progesterone. 5alpha-Pregnane-3,20-dione + NADP+ <=> Progesterone + NADPH + H+ (R02208, EC 1.3.1.22). Catalysed by 3-oxo-5-alpha-steroid 4-dehydrogenase 1: SRD5A1; 3-oxo-5-alpha-steroid 4-dehydrogenase 2: SRD5A2; 3-oxo-5-alpha-steroid 4-dehydrogenase 3 / polyprenol reductase: SRD5A3.
* Prostaglandin H2 <=> Prostaglandin G2. Prostaglandin H2 + Acceptor + H2O <=> Prostaglandin G2 + Reduced acceptor (R00073, EC 1.14.99.1). Catalysed by prostaglandin-endoperoxide synthase 1: PTGS1 (115335327); prostaglandin-endoperoxide synthase 2: PTGS2 (115348714).
* Prostaglandin G2 <=> Arachidonate. Arachidonate + 2 Oxygen <=> Prostaglandin G2 (R01590, EC 1.14.99.1). Catalysed by prostaglandin-endoperoxide synthase 1: PTGS1; prostaglandin-endoperoxide synthase 2: PTGS2.
* Arachidonate <=> Phosphatidylcholine. Phosphatidylcholine + H2O <=> 1-Acyl-sn-glycero-3-phosphocholine + Arachidonate (R01317, EC 3.1.1.4). Catalysed by secretory phospholipase A2: PLA2G10, PLA2G12A, 115342908, 115343057, 115343061, 115343063, 115343643, PLA2G3, PLA2G1B, PLA2G12B; phospholipase B1, membrane-associated: PLB1; cytosolic phospholipase A2: 115334029, 115336920, 115336927, 115336931, PLA2G4F, 115338603, 115338604, PLA2G4C, PLA2G4A, 115350857, 115353588; calcium-independent phospholipase A2: PLA2G6.
* 12(S)-HPETE <=> Hepoxilin A3 (R07039, EC 5.4.4.7). Catalysed by hydroperoxy icosatetraenoate dehydratase/isomerase: 115337612, 115337613.
* 12(S)-HPETE <=> Hepoxilin B3 (R07040, EC 5.4.4.7). Catalysed by hydroperoxy icosatetraenoate dehydratase/isomerase: 115337612, 115337613.
* Arachidonate <=> 14,15-EET. Arachidonate + Oxygen + NADPH + H+ <=> 14,15-EET + NADP+ + H2O (R07048, EC 1.14.14.1). Catalysed by cytochrome P450 family 2 subfamily C: 115341565, 115348476; cytochrome P450 family 2 subfamily J: 115349168, 115349169.
* 14,15-EET <=> 14,15-DHET. 14,15-EET + H2O <=> 14,15-DHET (R07108, EC 3.3.2.10). Catalysed by soluble epoxide hydrolase / lipid-phosphate phosphatase: EPHX2.
